Lactobacillus sp. HMSC075D02 (Tjmoutinho/Lactobacillus): Inositol phosphate metabolism
Organism: Lactobacillus sp. HMSC075D02
6 reactions and 7 genes.
The model file names no subsystems; reactions are grouped by the subsystem or pathway that their identifiers have in BiGG, VMH, KEGG or MetaCyc, so a group may be only a fragment of its pathway.

reaction | equation | compartment | EC | gene rule | PMID
1D-myo-Inositol 1-phosphate phosphohydrolase | H2O + Inositol 1-phosphate → Phosphate + L-Inositol | cytosol | 3.1.3.25 | 1739469_._3_._peg_._1479 | -
ATP:1D-myo-inositol-1,3,4,6-tetrakisphosphate 5-phosphotransferase | ATP + Inositol 1,3,4,6-tetrakisphosphate ⇌ ADP + Inositol 1,3,4,5,6-pentakisphosphate | cytosol | 2.7.1.140 | 1739469_._3_._peg_._1752 or 1739469_._3_._peg_._1992 or 1739469_._3_._peg_._2301 | -
1D-myo-Inositol 4-phosphate phosphohydrolase | H2O + Inositol 4-phosphate → Phosphate + L-Inositol | cytosol | 3.1.3.25 | 1739469_._3_._peg_._1479 | -
2,4,6/3,5-Pentahydroxycyclohexanone hydro-lyase | 2-Inosose → H2O + DKDI | cytosol | 4.2.1.44 | 1739469_._3_._peg_._925 | -
3D-(3,5/4)-Trihydroxycyclohexane-1,2-dione acylhydrolase (decyclizing) | H2O + DKDI → H+ + 5-Deoxy glucuronic acid | cytosol | 3.7.1.-, 3.7.1.22 | 1739469_._3_._peg_._922 | -
5-Deoxy-glucuranate isomerase | 5-Deoxy glucuronic acid ⇌ DKH | cytosol | 5.3.1.- | 1739469_._3_._peg_._920 | -